One subsystem of M_barkeri_model_iMG746_trimmed (MathCancer/PhysiCell), a genome-scale metabolic model of an organism or community that the file does not name: 34 reactions.

- 0.002664 2-O-3-hydroxy-phytanyl-3-O-phytanyl-sn-glycero-l-phosphoethanolamine + 0.009966 2-O-3-hydroxy-phytanyl-3-O-phytanyl-sn-glycerol-1-phospho-3-sn-glycerol + 0.013321 2-O-3-hydroxyl-phytanyl-3-O-phytanyl-sn-glycero-1-phospho-myo-inositol + 0.011347 2-O-3-hydroxy-phytanyl-3-O-phytanyl-sn-glycero-l-phosphoserine + 0.0001 Acetyl-CoA + 0.004713 Adenosylcobalamin-HBI + 0.554639 L-Alanine + 0.000987 AMP + 0.319404 L-Arginine + 0.260299 L-Asparagine + 0.260299 L-Aspartate + 65.1821 ATP + 6e-06 Coenzyme-A + 0.000501 coenzyme-b + 0.020656 coenzyme-m + 0.13607 CTP + 0.09887 L-Cysteine + 0.032661 dATP + 0.021215 dCTP + 0.021215 dGTP + 0.000691 2-3-O-phytanyl-sn-glycero-1-phosphoethanolamine + 0.000691 2-3-di-O-phytanyl-sn-glycerol-1-phospho-3-sn-glycerol + 0.002664 2-3-O-phytanyl-sn-glycero-1-phospho-myo-inositol + 0.001283 2-3-O-phytanyl-sn-glycero-1-phosphoserine + 0.032661 dTTP + 5e-06 coenzyme-F390-adenosine + 5e-06 coenzyme-F390-guanosine + 4e-05 coenzyme-ferredoxin-420-2-oxidized + 3e-05 coenzyme-ferredoxin-420-3 + 0.000401 coenzyme-ferredoxin-420-4 + 0.000301 coenzyme-ferredoxin-420-5 + 1e-05 coenzyme-ferredoxin-420-6 + 1e-06 coenzyme-ferredoxin-420-7 + 0.002005 coenzyme-F430 + 0.015985 glucosaminyl-archaetidyl-myo-inositol + 0.284177 L-Glutamine + 0.284177 L-Glutamate + 0.661502 Glycine + 0.012681 Glycogen + 0.219251 GTP + 59.2249 H2O + 0.023664 tetrahydrosarcinapterin + 0.102324 L-Histidine + 0.004638 sym-Homospermidine + 0.313681 L-Isoleucine + 0.486456 L-Leucine + 0.370516 L-Lysine + 0.165967 L-Methionine + 0.02 methanofuran-b + 0.002206 Nicotinamide-adenine-dinucleotide + 0.0001 Nicotinamide-adenine-dinucleotide--reduced + 0.0001 Nicotinamide-adenine-dinucleotide-phosphate + 0.000401 Nicotinamide-adenine-dinucleotide-phosphate--reduced + 0.20001 L-Phenylalanine + 0.238689 L-Proline + 0.025852 Putrescine + 0.232966 L-Serine + 3e-06 Succinyl-CoA + 0.0001 5-6-7-8-Tetrahydrofolate + 0.273915 L-Threonine + 0.061374 L-Tryptophan + 0.148897 L-Tyrosine + 0.146924 UTP + 0.456953 L-Valine + 0.000576 galactan + 0.024837 Poly-aceyl-D-galactosamine + 0.015919 Poly-glucuronic acid → 64.998 ADP + 64.9982 H + 65 Phosphate + 0.788198 Diphosphate in the cytoplasm. Mb Biomass function, no gene assigned.
Boundary reactions, extracellular, enters the system: 4-Aminobenzoate; Co2; Hydrogen-sulfide; nitrogen; Nicotinate; nickel; Phosphate.
Boundary reactions, extracellular, both ways: Acetate; CO2; H2; H2O; H; Ammonium; Sulfite; Bicarbonate.
Boundary reactions, extracellular, leaves the system: R-Acetoin; L-Alanine; S-2-Acetolactate; methane; Methanethiol; L-Cysteine; Glycolaldehyde; L-Glutamate; Glycine; D-Glyceraldehyde; Glycerol; L-Isoleucine; L-Leucine; L-Lysine; Methanol; unknown-riboflavin-degradation-product; Urea; L-Valine.

Subsystem: Exchange